One subsystem of Lactobacillus reuteri strain 107e (Tjmoutinho/Lactobacillus), a genome-scale metabolic model of Limosilactobacillus reuteri: 10 reactions and 15 genes.
The model file names no subsystems; reactions are grouped by the subsystem or pathway that their identifiers have in BiGG, VMH, KEGG or MetaCyc, so a group may be only a fragment of its pathway.

1. Methylthioadenosine methylthioribohydrolase, EC 3.2.2.16, 3.2.2.9
   H2O + 5-Methylthioadenosine <-> Adenine + 5-Methylthio-D-ribose  (cytosol)
   Genes: 1598_._336_._peg_._1610 and 1598_._336_._peg_._1610

2. S-Adenosyl-L-homocysteine homocysteinylribohydrolase, EC 3.2.2.9
   H2O + S-Adenosyl-homocysteine <-> Adenine + S-Ribosylhomocysteine  (cytosol)
   Genes: 1598_._336_._peg_._1610 and 1598_._336_._peg_._1610

3. 3-Mercaptolactate:NAD+ oxidoreductase, EC 1.1.1.27
   NAD + 3-Mercaptolactate <-> NADH + H+ + Mercaptopyruvate  (cytosol)
   Genes: 1598_._336_._peg_._101 or 1598_._336_._peg_._1066 or 1598_._336_._peg_._1808 or 1598_._336_._peg_._2183 or 1598_._336_._peg_._227 or 1598_._336_._peg_._427 or 1598_._336_._peg_._850

4. 2-keto-4-methylthiobutyrate transamination, EC 2.6.1.5, 2.6.1.57
   L-Glutamate + 4-methylthio 2-oxobutyrate <-> 2-Oxoglutarate + L-Methionine  (cytosol)
   Genes: 1598_._336_._peg_._701

5. 5-Methyltetrahydropteroyltri-L-glutamate:L-homocysteine S-methyltransferase, EC 2.1.1.14
   Homocysteine + 5-Methyltetrahydropteroyltri-L-glutamate <-> L-Methionine + Tetrahydropteroyltri-L-glutamate  (cytosol)
   Genes: 1598_._336_._peg_._1273

6. ATP:L-methionine S-adenosyltransferase, EC 2.5.1.6
   H2O + ATP + L-Methionine -> Phosphate + PPi + S-Adenosyl-L-methionine + H+  (cytosol)
   Genes: 1598_._336_._peg_._874

7. S-Adenosyl-L-homocysteine hydrolase, EC 3.3.1.1
   H2O + S-Adenosyl-homocysteine <-> Homocysteine + Adenosine  (cytosol)
   Genes: 1598_._336_._peg_._516

8. Succinyl-CoA:L-homoserine O-succinyltransferase, EC 2.3.1.46
   Succinyl-CoA + L-Homoserine -> CoA + O-Succinyl-L-homoserine  (cytosol)
   Genes: 1598_._336_._peg_._1159

9. O3-acetyl-L-serine:hydrogen-sulfide 2-amino-2-carboxyethyltransferase, EC 2.5.1.47, 2.5.1.65
   H2S + O-Acetyl-L-serine -> Acetate + L-Cysteine  (cytosol)
   Genes: 1598_._336_._peg_._1158

10. L-Cysteine hydrogen-sulfide-lyase (deaminating; pyruvate-forming), EC 4.1.99.1, 4.4.1.1, 4.4.1.28
   H2O + L-Cysteine -> NH3 + Pyruvate + H+ + H2S  (cytosol)
   Genes: 1598_._336_._peg_._644

Genes: 1598_._336_._peg_._1610, 1598_._336_._peg_._1158, 1598_._336_._peg_._1273, 1598_._336_._peg_._644, 1598_._336_._peg_._874, 1598_._336_._peg_._101, 1598_._336_._peg_._1066, 1598_._336_._peg_._1808, 1598_._336_._peg_._2183, 1598_._336_._peg_._227, 1598_._336_._peg_._427, 1598_._336_._peg_._850, 1598_._336_._peg_._701, 1598_._336_._peg_._516, 1598_._336_._peg_._1159

Subsystem: Cysteine and methionine metabolism